One subsystem of Path2Models BMID000000141260, a genome-scale metabolic model of Methylocella silvestris (strain BL2 / DSM 15510 / NCIMB 13906): 4 reactions and 8 genes.
The model assigns no subsystems; reactions are grouped by the KEGG pathway of their KEGG reaction, so a group may be only a fragment of its pathway. Arrows are two-way because the pipeline did not curate directions.

reaction | equation | compartment | EC | gene rule | PMID
(R)-3-Hydroxybutanoate:NAD+ oxidoreductase | (R)-3-hydroxybutanoate + NAD(+) ⇌ H(+) + NADH(2-) + acetoacetate | intracellular | 1.1.1.30 | Msil_0811 or MetaCyc_GCND_830_MONOMER | -
Acetoacetate carboxy-lyase (acetone-forming) | H(+) + acetoacetate ⇌ CO(2) + acetone | intracellular | 4.1.1.4 | Msil_2114 or MetaCyc_GCND_2224_MONOMER or MetaCyc_GCND_2151_MONOMER | -
succinyl-CoA:acetoacetate CoA-transferase | acetoacetate + succinyl-CoA(5-) ⇌ acetoacetyl-CoA(4-) + succinate(2-) | intracellular | 2.8.3.5 | Msil_2969 or Msil_2970 | -
Acetyl-CoA:acetyl-CoA C-acetyltransferase | CoA + acetoacetyl-CoA(4-) ⇌ 2 acetyl-CoA(4-) | intracellular | 2.3.1.16, 2.3.1.9 | Msil_2996 | -

Subsystem: Synthesis and degradation of ketone bodies